# Cardiolipin Biosynthesis CL(22:5(7Z,10Z,13Z,16Z,19Z)/22:6(4Z,7Z,10Z,13Z,16Z,19Z)/18:4(6Z,9Z,12Z,15Z)/20:5(5Z,8Z,11Z,14Z,17Z)) (SMP0344689)

Organism: Mus musculus
Category: Metabolite Pathway / Metabolic

## Summary
Cardiolipin (CL) is an important component of the inner mitochondrial membrane where it constitutes about 20% of the total lipid composition. It is essential for the optimal function of numerous enzymes that are involved in mitochondrial energy metabolism (Wikipedia). Cardiolipin biosynthesis occurs mainly in the mitochondria, but there also exists an alternative synthesis route for CDP-diacylglycerol that takes place in the endoplasmic reticulum. This second route may supplement this pathway. All membrane-localized enzymes are coloured dark green in the image. First, dihydroxyacetone phosphate (or glycerone phosphate) from glycolysis is used by the cytosolic enzyme glycerol-3-phosphate dehydrogenase [NAD(+)] to synthesize sn-glycerol 3-phosphate. Second, the mitochondrial outer membrane enzyme glycerol-3-phosphate acyltransferase esterifies an acyl-group to the sn-1 position of sn-glycerol 3-phosphate to form 1-acyl-sn-glycerol 3-phosphate (lysophosphatidic acid or LPA). Third, the enzyme 1-acyl-sn-glycerol-3-phosphate acyltransferase converts LPA into phosphatidic acid (PA or 1,2-diacyl-sn-glycerol 3-phosphate) by esterifying an acyl-group to the sn-2 position of the glycerol backbone. PA is then transferred to the inner mitochondrial membrane to continue cardiolipin synthesis. Fourth, magnesium-dependent phosphatidate cytidylyltransferase catalyzes the conversion of PA into CDP-diacylglycerol. Fifth, CDP-diacylglycerol--glycerol-3-phosphate 3-phosphatidyltransferase synthesizes phosphatidylglycerophosphate (PGP). Sixth, phosphatidylglycerophosphatase and protein-tyrosine phosphatase dephosphorylates PGP to form phosphatidylglycerol (PG). Last, cardiolipin synthase catalyzes the synthesis of cardiolipin by transferring a phosphatidyl group from a second CDP-diacylglycerol to PG. It requires a divalent metal cation cofactor.

## Proteins
Glycerol-3-phosphate dehydrogenase [NAD(+)], cytoplasmic (Gpd1, P13707); Glycerol-3-phosphate dehydrogenase [NAD(+)], cytoplasmic (Gpd1, Q5DTS5); 1-Acyl-sn-glycerol-3-phosphate acyltransferase epsilon (Agpat5, Q9D1E8); 1-acyl-sn-glycerol-3-phosphate acyltransferase epsilon (Agpat5, Q8CGN6); Phosphatidate cytidylyltransferase 2 (Cds2, Q99L43); Phosphatidate cytidylyltransferase 2 (Cds2, Q6NSU1); CDP-diacylglycerol--glycerol-3-phosphate 3-phosphatidyltransferase, mitochondrial (Pgs1, Q8BHF7); CDP-diacylglycerol--glycerol-3-phosphate 3-phosphatidyltransferase, mitochondrial (Pgs1, Q8R4R7); Phosphatidylglycerophosphatase and protein-tyrosine phosphatase 1 (Ptpmt1, Q66GT5); Phosphatidylglycerophosphatase and protein-tyrosine phosphatase 1 (Ptpmt1, Q9D622); Glycerol-3-phosphate acyltransferase; Cardiolipin synthase

## Genes in the diagram
Gpam, Crls1

## Metabolites
CDP-DG(22:5(7Z,10Z,13Z,16Z,19Z)/22:6(4Z,7Z,10Z,13Z,16Z,19Z)); Clupanodonoyl-CoA; Coenzyme A; Cytidine monophosphate; Cytidine triphosphate; Dihydroxyacetone phosphate; Docosahexaenoyl-CoA; Glycerol 3-phosphate; Hydrogen Ion; LysoPA(22:5(7Z,10Z,13Z,16Z,19Z)/0:0); NAD; NADH; PA(22:5(7Z,10Z,13Z,16Z,19Z)/22:6(4Z,7Z,10Z,13Z,16Z,19Z)); PG(16:0/16:0); PGP(22:5(7Z,10Z,13Z,16Z,19Z)/22:6(4Z,7Z,10Z,13Z,16Z,19Z)); Phosphate; Pyrophosphate; Water

## Reactions among these elements
1. Dihydroxyacetone phosphate + NADH => Glycerol 3-phosphate + NAD; enzyme: Glycerol-3-phosphate dehydrogenase [NAD(+)], cytoplasmic (Gpd1)
2. Clupanodonoyl-CoA + Glycerol 3-phosphate => Coenzyme A + LysoPA(22:5(7Z,10Z,13Z,16Z,19Z)/0:0); enzyme: Glycerol-3-phosphate acyltransferase (Gpam)
3. LysoPA(22:5(7Z,10Z,13Z,16Z,19Z)/0:0) + Docosahexaenoyl-CoA => PA(22:5(7Z,10Z,13Z,16Z,19Z)/22:6(4Z,7Z,10Z,13Z,16Z,19Z)) + Coenzyme A; enzyme: 1-Acyl-sn-glycerol-3-phosphate acyltransferase epsilon (Agpat5)
4. Cytidine triphosphate + PA(22:5(7Z,10Z,13Z,16Z,19Z)/22:6(4Z,7Z,10Z,13Z,16Z,19Z)) => Pyrophosphate + CDP-DG(22:5(7Z,10Z,13Z,16Z,19Z)/22:6(4Z,7Z,10Z,13Z,16Z,19Z)); enzyme: Phosphatidate cytidylyltransferase 2 (Cds2)
5. CDP-DG(22:5(7Z,10Z,13Z,16Z,19Z)/22:6(4Z,7Z,10Z,13Z,16Z,19Z)) + Glycerol 3-phosphate => PGP(22:5(7Z,10Z,13Z,16Z,19Z)/22:6(4Z,7Z,10Z,13Z,16Z,19Z)) + Cytidine monophosphate; enzyme: CDP-diacylglycerol--glycerol-3-phosphate 3-phosphatidyltransferase, mitochondrial (Pgs1)

## References
PMID 3027100, PMID 3755721, PMID 3015943, PMID 1721057, PMID 16682971, PMID 16141072